Porphyrin metabolism - Wolbachia endosymbiont of Cruorifilaria tuberocauda
KEGG pathway wet00860
Organism: Wolbachia endosymbiont of Cruorifilaria tuberocauda (Prokaryotes > Bacteria > Alphaproteobacteria > Wolbachia)
Projected from a reference pathway through KEGG orthologs, so not all of it need apply to this organism.
Class: Metabolism > Metabolism of cofactors and vitamins

[Heme biosynthesis, plants and bacteria, glutamate => heme (module M00121, partly present)]
1) L-Glutamate => L-Glutamyl-tRNA(Glu). tRNA(Glu) + L-Glutamate + ATP <=> L-Glutamyl-tRNA(Glu) + Diphosphate + AMP (R05578, EC 6.1.1.17). Catalysed by glutamyl-tRNA synthetase: GOY13_00310, GOY13_03315.
2) L-Glutamyl-tRNA(Glu) => (S)-4-Amino-5-oxopentanoate. Reaction R04109. No gene is listed for this step.
3) (S)-4-Amino-5-oxopentanoate => 5-Aminolevulinate. Reaction R02272. No gene is listed for this step.
4) 5-Aminolevulinate => Porphobilinogen. 2 5-Aminolevulinate <=> Porphobilinogen + 2 H2O (R00036, EC 4.2.1.24). Catalysed by porphobilinogen synthase: hemB (GOY13_02910).
5) Porphobilinogen => Hydroxymethylbilane. 4 Porphobilinogen + H2O <=> Hydroxymethylbilane + 4 Ammonia (R00084, EC 2.5.1.61). Catalysed by hydroxymethylbilane synthase: hemC (GOY13_01745).
6) Hydroxymethylbilane => Uroporphyrinogen III. Hydroxymethylbilane <=> Uroporphyrinogen III + H2O (R03165, EC 4.2.1.75). Catalysed by uroporphyrinogen-III synthase: GOY13_01835.
7) Uroporphyrinogen III => Coproporphyrinogen III. Uroporphyrinogen III <=> Coproporphyrinogen III + 4 CO2 (R03197, EC 4.1.1.37). Catalysed by uroporphyrinogen decarboxylase: GOY13_00555.
8) Coproporphyrinogen III => Protoporphyrinogen IX. Coproporphyrinogen III + Oxygen <=> Protoporphyrinogen IX + 2 CO2 + 2 H2O (R03220, EC 1.3.3.3). Catalysed by coproporphyrinogen III oxidase: hemF (GOY13_01970).
9) Protoporphyrinogen IX => Protoporphyrin. Protoporphyrinogen IX + 3 Acceptor <=> Protoporphyrin + 3 Reduced acceptor (R12605, EC 1.3.99.-). Catalysed by protoporphyrinogen IX oxidase: hemJ (GOY13_02110).
10) Protoporphyrin => Heme. Protoporphyrin + Fe2+ <=> Heme + 2 H+ (R00310, EC 4.98.1.1). Catalysed by protoporphyrin/coproporphyrin ferrochelatase: GOY13_01785.

[Further reactions]
Coproporphyrin III => Fe-coproporphyrin III. Fe-coproporphyrin III + 2 H+ <=> Coproporphyrin III + Fe2+ (R11329, EC 4.99.1.9). Catalysed by protoporphyrin/coproporphyrin ferrochelatase: GOY13_01785.
Glycine => 5-Aminolevulinate. Succinyl-CoA + Glycine <=> 5-Aminolevulinate + CoA + CO2 (R00830, EC 2.3.1.37). Catalysed by 5-aminolevulinate synthase: hemA (GOY13_00185).
Uroporphyrinogen I => Coproporphyrinogen I. Uroporphyrinogen I <=> Coproporphyrinogen I + 4 CO2 (R04972, EC 4.1.1.37). Catalysed by uroporphyrinogen decarboxylase: GOY13_00555.
Heme => Heme O. Heme + H2O + trans,trans-Farnesyl diphosphate <=> Heme O + Diphosphate (R07411, EC 2.5.1.141). Catalysed by heme o synthase: GOY13_02030.

[Other genes on the map]
GOY13_03305: heme
